De Novo Triacylglycerol Biosynthesis TG(10:0/i-19:0/16:0) (SMP0158966)

Organism: Bos taurus
Category: Metabolite Pathway / Metabolic
Propagated by homology from SMP0032269

Summary
A triglyceride (TG, triacylglycerol, TAG, or triacylglyceride) is an ester derived from glycerol and three fatty acids. Triglycerides are the main constituents of body fat in humans and other animals, as well as vegetable fat. They are also present in the blood to enable the bidirectional transference of adipose fat and blood glucose from the liver, and are a major component of human skin oils. (Wikipedia) De novo biosynthesis of triglycerides is also known as the phosphatidic acid pathway, and it is mainly associated with the liver and adipose tissue. All membrane-localized enzymes are coloured dark green in the image. First, dihydroxyacetone phosphate (or glycerone phosphate) from glycolysis is used by the cytosolic enzyme glycerol-3-phosphate dehydrogenase [NAD(+)] to synthesize sn-glycerol 3-phosphate. Second, the mitochondrial outer membrane enzyme glycerol-3-phosphate acyltransferase esterifies an acyl-group to the sn-1 position of sn-glycerol 3-phosphate to form 1-acyl-sn-glycerol 3-phosphate (lysophosphatidic acid or LPA). The next three steps are localized to the endoplasmic reticulum membrane. The enzyme 1-acyl-sn-glycerol-3-phosphate acyltransferase converts LPA into phosphatidic acid (1,2-diacyl-sn-glycerol 3-phosphate) by esterifying an acyl-group to the sn-2 position of the glycerol backbone. Next, magnesium-dependent phosphatidate phosphatase catalyzes the conversion of phosphatidic acid into diacylglycerol. Last, the enzyme diacylglycerol O-acyltransferase synthesizes triacylglycerol from diacylglycerol and a fatty acyl-CoA.

Proteins
Glycerol-3-phosphate dehydrogenase [NAD(+)], cytoplasmic (GPD1, Q5EA88)

Metabolites
Coenzyme A; Decanoyl-CoA; DG(10:0/i-19:0/0:0); Dihydroxyacetone phosphate; Glycerol 3-phosphate; Hydrogen Ion; Isononadecanoyl-CoA; LysoPA(10:0/0:0); NAD; NADH; PA(10:0/i-19:0); Phosphate; TG(10:0/i-19:0/16:0); Water

Reactions among these elements
1. Dihydroxyacetone phosphate + NADH => Glycerol 3-phosphate + NAD; enzyme: Glycerol-3-phosphate dehydrogenase [NAD(+)], cytoplasmic (GPD1)
2. Decanoyl-CoA + Glycerol 3-phosphate => Coenzyme A + LysoPA(10:0/0:0); enzyme: Glycerol-3-phosphate acyltransferase (GNPAT), glycerol-3-phosphate acyltransferase
3. LysoPA(10:0/0:0) + Isononadecanoyl-CoA => Coenzyme A + PA(10:0/i-19:0); enzyme: 1-Acyl-sn-glycerol-3-phosphate acyltransferase (AGPAT1)
4. PA(10:0/i-19:0) + Water => DG(10:0/i-19:0/0:0) + Phosphate; enzyme: Phosphatidate phosphatase

References
PMID 16305752, PMID 16276094, PMID 11860120, PMID 19393038, PMID 11827942, PMID 12077321